Lactobacillus kunkeei strain MP2 (Tjmoutinho/Lactobacillus): Transport
Organism: Apilactobacillus kunkeei
79 reactions and 45 genes.
The model file names no subsystems; reactions are grouped by the subsystem or pathway that their identifiers have in BiGG, VMH, KEGG or MetaCyc, so a group may be only a fragment of its pathway.

1. L-methionine R-oxide transport via ABC system
   H2O [cytosol] + ATP [cytosol] + L-methionine R-oxide [extracellular] => ADP [cytosol] + Phosphate [cytosol] + H+ [cytosol] + L-methionine R-oxide [cytosol]
   Genes: (148814_._5_._peg_._1338 or 148814_._5_._peg_._989) and (148814_._5_._peg_._1340 or 148814_._5_._peg_._988)

2. Lead (Pb+2) ABC transporter
   H2O [cytosol] + ATP [cytosol] + Pb [cytosol] => ADP [cytosol] + Phosphate [cytosol] + H+ [cytosol] + Pb [extracellular]
   Genes: 148814_._5_._peg_._852

3. glycine transport in/out via proton symport, EC 2.A.3.1.-
   Glycine [extracellular] + H+ [extracellular] <=> Glycine [cytosol] + H+ [cytosol]
   Genes: 148814_._5_._peg_._1051 or 148814_._5_._peg_._1139 or 148814_._5_._peg_._1140

4. oligopeptide-transporting ATPase, EC 3.6.3.23, 3.A.1.5.-
   H2O [cytosol] + ATP [cytosol] + L-alanylglycine [extracellular] => ADP [cytosol] + Phosphate [cytosol] + H+ [cytosol] + L-alanylglycine [cytosol]
   Genes: (148814_._5_._peg_._17 or 148814_._5_._peg_._612) or (148814_._5_._peg_._15 or 148814_._5_._peg_._610) or (148814_._5_._peg_._18 or 148814_._5_._peg_._611) or (148814_._5_._peg_._1064 or 148814_._5_._peg_._1101 or 148814_._5_._peg_._1102 or 148814_._5_._peg_._14 or 148814_._5_._peg_._608 or 148814_._5_._peg_._69)

5. Dipeptide transport via ABC system (ala-thr), EC 3.A.1.5.-
   H2O [cytosol] + ATP [cytosol] + ala-L-Thr-L [extracellular] => ADP [cytosol] + Phosphate [cytosol] + H+ [cytosol] + ala-L-Thr-L [cytosol]
   Genes: (148814_._5_._peg_._17 or 148814_._5_._peg_._612) or (148814_._5_._peg_._15 or 148814_._5_._peg_._610) or (148814_._5_._peg_._18 or 148814_._5_._peg_._611) or (148814_._5_._peg_._1064 or 148814_._5_._peg_._1101 or 148814_._5_._peg_._1102 or 148814_._5_._peg_._14 or 148814_._5_._peg_._608 or 148814_._5_._peg_._69)

6. Dipeptide transport via ABC system (ala-glu), EC 3.A.1.5.-
   H2O [cytosol] + ATP [cytosol] + ala-L-glu-L [extracellular] => ADP [cytosol] + Phosphate [cytosol] + H+ [cytosol] + ala-L-glu-L [cytosol]
   Genes: (148814_._5_._peg_._17 or 148814_._5_._peg_._612) or (148814_._5_._peg_._15 or 148814_._5_._peg_._610) or (148814_._5_._peg_._18 or 148814_._5_._peg_._611) or (148814_._5_._peg_._1064 or 148814_._5_._peg_._1101 or 148814_._5_._peg_._1102 or 148814_._5_._peg_._14 or 148814_._5_._peg_._608 or 148814_._5_._peg_._69)

7. Cadmium-translocating P-type ATPase, EC 3.6.3.3, 3.6.3.46, 3.A.3.-.-
   H2O [cytosol] + ATP [cytosol] + Cd2+ [cytosol] => ADP [cytosol] + Phosphate [cytosol] + H+ [cytosol] + Cd2+ [extracellular]
   Genes: 148814_._5_._peg_._852

8. H2Ot5
   H2O [cytosol] => H2O [extracellular]

9. Na+/glutamate symport
   L-Glutamate [extracellular] + Na+ [extracellular] <=> L-Glutamate [cytosol] + Na+ [cytosol]
   Genes: 148814_._5_._peg_._329

10. oligopeptide-transporting ATPase, EC 3.6.3.23, 3.A.1.5.-
   H2O [cytosol] + ATP [cytosol] + Cys-Gly [extracellular] => ADP [cytosol] + Phosphate [cytosol] + H+ [cytosol] + Cys-Gly [cytosol]
   Genes: (148814_._5_._peg_._17 or 148814_._5_._peg_._612) or (148814_._5_._peg_._15 or 148814_._5_._peg_._610) or (148814_._5_._peg_._18 or 148814_._5_._peg_._611) or (148814_._5_._peg_._1064 or 148814_._5_._peg_._1101 or 148814_._5_._peg_._1102 or 148814_._5_._peg_._14 or 148814_._5_._peg_._608 or 148814_._5_._peg_._69)

11. D-gluconate transport via proton symport, reversible
   H+ [extracellular] + GLCN [extracellular] <=> H+ [cytosol] + GLCN [cytosol]
   Genes: 148814_._5_._peg_._716

12. Ammonia transport via diffusion
   NH3 [extracellular] <=> NH3 [cytosol]
   Genes: 148814_._5_._peg_._302

13. arginine/ornithine antiporter
   L-Arginine [extracellular] + Ornithine [cytosol] <=> L-Arginine [cytosol] + Ornithine [extracellular]
   Genes: 148814_._5_._peg_._811

14. oligopeptide-transporting ATPase, EC 3.6.3.23, 3.A.1.5.-
   H2O [cytosol] + ATP [cytosol] + Gly-Met [extracellular] => ADP [cytosol] + Phosphate [cytosol] + H+ [cytosol] + Gly-Met [cytosol]
   Genes: (148814_._5_._peg_._17 or 148814_._5_._peg_._612) or (148814_._5_._peg_._15 or 148814_._5_._peg_._610) or (148814_._5_._peg_._18 or 148814_._5_._peg_._611) or (148814_._5_._peg_._1064 or 148814_._5_._peg_._1101 or 148814_._5_._peg_._1102 or 148814_._5_._peg_._14 or 148814_._5_._peg_._608 or 148814_._5_._peg_._69)

15. phosphate-transporting ATPase, EC 3.6.3.27, 3.A.1.7.-, 7.3.2.1
   H2O [cytosol] + ATP [cytosol] + Phosphate [extracellular] <=> ADP [cytosol] + 2 Phosphate [cytosol] + H+ [cytosol]
   Genes: (148814_._5_._peg_._707 or 148814_._5_._peg_._708) and (148814_._5_._peg_._711 or 148814_._5_._peg_._712) and 148814_._5_._peg_._709 and 148814_._5_._peg_._710

16. nonpolar-amino-acid-transporting ATPase, EC 3.6.3.22
   H2O [cytosol] + ATP [cytosol] + L-Methionine [extracellular] => ADP [cytosol] + Phosphate [cytosol] + L-Methionine [cytosol] + H+ [cytosol]
   Genes: (148814_._5_._peg_._1338 or 148814_._5_._peg_._989) and (148814_._5_._peg_._1340 or 148814_._5_._peg_._988)

17. oligopeptide-transporting ATPase, EC 3.6.3.23, 3.A.1.5.-
   H2O [cytosol] + ATP [cytosol] + ala-L-asp-L [extracellular] => ADP [cytosol] + Phosphate [cytosol] + H+ [cytosol] + ala-L-asp-L [cytosol]
   Genes: (148814_._5_._peg_._17 or 148814_._5_._peg_._612) or (148814_._5_._peg_._15 or 148814_._5_._peg_._610) or (148814_._5_._peg_._18 or 148814_._5_._peg_._611) or (148814_._5_._peg_._1064 or 148814_._5_._peg_._1101 or 148814_._5_._peg_._1102 or 148814_._5_._peg_._14 or 148814_._5_._peg_._608 or 148814_._5_._peg_._69)

18. Gly-Phe ABC transporters, EC 3.A.1.5.-
   H2O [cytosol] + ATP [cytosol] + Gly-Phe [extracellular] => ADP [cytosol] + Phosphate [cytosol] + H+ [cytosol] + Gly-Phe [cytosol]
   Genes: (148814_._5_._peg_._17 or 148814_._5_._peg_._612) or (148814_._5_._peg_._15 or 148814_._5_._peg_._610) or (148814_._5_._peg_._18 or 148814_._5_._peg_._611) or (148814_._5_._peg_._1064 or 148814_._5_._peg_._1101 or 148814_._5_._peg_._1102 or 148814_._5_._peg_._14 or 148814_._5_._peg_._608 or 148814_._5_._peg_._69)

19. D-serine transport via proton symport, EC 2.A.3.1.-
   H+ [extracellular] + D-Serine [extracellular] <=> H+ [cytosol] + D-Serine [cytosol]
   Genes: 148814_._5_._peg_._1051 or 148814_._5_._peg_._1139 or 148814_._5_._peg_._1140

20. SERt2, EC 2.A.42.-.-
   L-Serine [extracellular] + H+ [extracellular] <=> L-Serine [cytosol] + H+ [cytosol]
   Genes: 148814_._5_._peg_._1051 or 148814_._5_._peg_._1139 or 148814_._5_._peg_._1140

21. D-methionine transport via ABC system, EC 7.4.2.j
   H2O [cytosol] + ATP [cytosol] + D-Methionine [extracellular] => ADP [cytosol] + Phosphate [cytosol] + H+ [cytosol] + D-Methionine [cytosol]
   Genes: (148814_._5_._peg_._1338 or 148814_._5_._peg_._989) and (148814_._5_._peg_._1340 or 148814_._5_._peg_._988)

22. Butyro-betaine ABC transport
   H2O [cytosol] + ATP [cytosol] + Butyro-betaine [extracellular] => ADP [cytosol] + Phosphate [cytosol] + H+ [cytosol] + Butyro-betaine [cytosol]
   Genes: 148814_._5_._peg_._1331 and 148814_._5_._peg_._1332 and 148814_._5_._peg_._1333

23. Gly-Cys ABC transporters, EC 3.A.1.5.-
   H2O [cytosol] + ATP [cytosol] + Gly-Cys [extracellular] => ADP [cytosol] + Phosphate [cytosol] + H+ [cytosol] + Gly-Cys [cytosol]
   Genes: (148814_._5_._peg_._17 or 148814_._5_._peg_._612) or (148814_._5_._peg_._15 or 148814_._5_._peg_._610) or (148814_._5_._peg_._18 or 148814_._5_._peg_._611) or (148814_._5_._peg_._1064 or 148814_._5_._peg_._1101 or 148814_._5_._peg_._1102 or 148814_._5_._peg_._14 or 148814_._5_._peg_._608 or 148814_._5_._peg_._69)

24. Xanthine ion-coupled transport, EC 2.A.40.-.-
   H+ [extracellular] + XAN [extracellular] <=> H+ [cytosol] + XAN [cytosol]
   Genes: 148814_._5_._peg_._1369

25. oligopeptide-transporting ATPase, EC 3.6.3.23, 3.A.1.5.-
   H2O [cytosol] + ATP [cytosol] + Gly-Gln [extracellular] => ADP [cytosol] + Phosphate [cytosol] + H+ [cytosol] + Gly-Gln [cytosol]
   Genes: (148814_._5_._peg_._17 or 148814_._5_._peg_._612) or (148814_._5_._peg_._15 or 148814_._5_._peg_._610) or (148814_._5_._peg_._18 or 148814_._5_._peg_._611) or (148814_._5_._peg_._1064 or 148814_._5_._peg_._1101 or 148814_._5_._peg_._1102 or 148814_._5_._peg_._14 or 148814_._5_._peg_._608 or 148814_._5_._peg_._69)

26. D-alanine transport via proton symport, EC 2.A.3.1.-
   H+ [extracellular] + D-Alanine [extracellular] <=> H+ [cytosol] + D-Alanine [cytosol]
   Genes: (148814_._5_._peg_._1051 or 148814_._5_._peg_._1139 or 148814_._5_._peg_._1140) or (148814_._5_._peg_._1051 or 148814_._5_._peg_._1139 or 148814_._5_._peg_._1140)

27. Mg2+-importing ATPase, EC 3.6.3.2, 7.2.2.m
   H2O [cytosol] + ATP [cytosol] + Mg [extracellular] => ADP [cytosol] + Phosphate [cytosol] + H+ [cytosol] + Mg [cytosol]

28. L-lysine reversible transport via proton symport
   L-Lysine [extracellular] + H+ [extracellular] <=> L-Lysine [cytosol] + H+ [cytosol]
   Genes: 148814_._5_._peg_._639

29. Glycine betaine transport via ABC system, EC 3.A.1.12.-
   H2O [cytosol] + ATP [cytosol] + BET [extracellular] => ADP [cytosol] + Phosphate [cytosol] + H+ [cytosol] + BET [cytosol]
   Genes: (148814_._5_._peg_._1331 and 148814_._5_._peg_._1332 and 148814_._5_._peg_._1333) or 148814_._5_._peg_._1333

30. Gly-Try ABC transporters, EC 3.A.1.5.-
   H2O [cytosol] + ATP [cytosol] + Gly-Tyr [extracellular] => ADP [cytosol] + Phosphate [cytosol] + H+ [cytosol] + Gly-Tyr [cytosol]
   Genes: (148814_._5_._peg_._17 or 148814_._5_._peg_._612) or (148814_._5_._peg_._15 or 148814_._5_._peg_._610) or (148814_._5_._peg_._18 or 148814_._5_._peg_._611) or (148814_._5_._peg_._1064 or 148814_._5_._peg_._1101 or 148814_._5_._peg_._1102 or 148814_._5_._peg_._14 or 148814_._5_._peg_._608 or 148814_._5_._peg_._69)

31. ATP phosphohydrolase (ferric-ion-transporting), EC 3.6.3.30, 7.2.2.e
   H2O [cytosol] + ATP [cytosol] + fe3 [extracellular] => ADP [cytosol] + Phosphate [cytosol] + H+ [cytosol] + fe3 [cytosol]

32. Proton sodium antiport
   H+ [cytosol] + Na+ [extracellular] <=> H+ [extracellular] + Na+ [cytosol]
   Genes: 148814_._5_._peg_._89 or 148814_._5_._peg_._941 or 148814_._5_._peg_._941

33. manganese transport in via proton symport, EC 2.A.55.-.-
   Mn2+ [extracellular] + H+ [extracellular] => Mn2+ [cytosol] + H+ [cytosol]
   Genes: 148814_._5_._peg_._104 or 148814_._5_._peg_._1078

34. arsenobetaine transport in via ABC system
   H2O [cytosol] + ATP [cytosol] + ARSENOBETAINE [extracellular] => ADP [cytosol] + Phosphate [cytosol] + H+ [cytosol] + ARSENOBETAINE [cytosol]
   Genes: 148814_._5_._peg_._1331 and 148814_._5_._peg_._1332 and 148814_._5_._peg_._1333

35. L-methionine S-oxide transport via ABC system
   H2O [cytosol] + ATP [cytosol] + L-Methionine S-oxide [extracellular] => ADP [cytosol] + Phosphate [cytosol] + H+ [cytosol] + L-Methionine S-oxide [cytosol]
   Genes: (148814_._5_._peg_._1338 or 148814_._5_._peg_._989) and (148814_._5_._peg_._1340 or 148814_._5_._peg_._988)

36. Mercury (Hg+2) ABC transporter
   H2O [cytosol] + ATP [cytosol] + Hg2+ [cytosol] => ADP [cytosol] + Phosphate [cytosol] + H+ [cytosol] + Hg2+ [extracellular]
   Genes: 148814_._5_._peg_._852

37. oligopeptide-transporting ATPase, EC 3.6.3.23, 3.A.1.5.-
   H2O [cytosol] + ATP [cytosol] + Ala-Leu [extracellular] => ADP [cytosol] + Phosphate [cytosol] + H+ [cytosol] + Ala-Leu [cytosol]
   Genes: (148814_._5_._peg_._17 or 148814_._5_._peg_._612) or (148814_._5_._peg_._15 or 148814_._5_._peg_._610) or (148814_._5_._peg_._18 or 148814_._5_._peg_._611) or (148814_._5_._peg_._1064 or 148814_._5_._peg_._1101 or 148814_._5_._peg_._1102 or 148814_._5_._peg_._14 or 148814_._5_._peg_._608 or 148814_._5_._peg_._69)

38. oligopeptide-transporting ATPase, EC 3.6.3.23
   H2O [cytosol] + ATP [cytosol] + gly-asp-L [extracellular] => ADP [cytosol] + Phosphate [cytosol] + H+ [cytosol] + gly-asp-L [cytosol]
   Genes: (148814_._5_._peg_._17 or 148814_._5_._peg_._612) or (148814_._5_._peg_._15 or 148814_._5_._peg_._610) or (148814_._5_._peg_._18 or 148814_._5_._peg_._611) or (148814_._5_._peg_._1064 or 148814_._5_._peg_._1101 or 148814_._5_._peg_._1102 or 148814_._5_._peg_._14 or 148814_._5_._peg_._608 or 148814_._5_._peg_._69)

39. monosaccharide-transporting ATPase, EC 3.6.3.17
   H2O [cytosol] + ATP [cytosol] + D-Ribose [extracellular] => ADP [cytosol] + Phosphate [cytosol] + H+ [cytosol] + D-Ribose [cytosol]
   Genes: 148814_._5_._peg_._715

40. Hypoxanthine ion-coupled transport
   H+ [extracellular] + HYXN [extracellular] <=> H+ [cytosol] + HYXN [cytosol]
   Genes: 148814_._5_._peg_._1144

41. Crotono-betaine ABC transport
   H2O [cytosol] + ATP [cytosol] + crotonobetaine [extracellular] => ADP [cytosol] + Phosphate [cytosol] + H+ [cytosol] + crotonobetaine [cytosol]
   Genes: 148814_._5_._peg_._1331 and 148814_._5_._peg_._1332 and 148814_._5_._peg_._1333

42. Dipeptide transport via ABC system (gly-pro-L), EC 3.A.1.5.-
   H2O [cytosol] + ATP [cytosol] + gly-pro-L [extracellular] => ADP [cytosol] + Phosphate [cytosol] + H+ [cytosol] + gly-pro-L [cytosol]
   Genes: (148814_._5_._peg_._17 or 148814_._5_._peg_._612) or (148814_._5_._peg_._15 or 148814_._5_._peg_._610) or (148814_._5_._peg_._18 or 148814_._5_._peg_._611) or (148814_._5_._peg_._1064 or 148814_._5_._peg_._1101 or 148814_._5_._peg_._1102 or 148814_._5_._peg_._14 or 148814_._5_._peg_._608 or 148814_._5_._peg_._69)

43. Gly-Leu ABC transporters, EC 3.A.1.5.-
   H2O [cytosol] + ATP [cytosol] + Gly-Leu [extracellular] => ADP [cytosol] + Phosphate [cytosol] + H+ [cytosol] + Gly-Leu [cytosol]
   Genes: (148814_._5_._peg_._17 or 148814_._5_._peg_._612) or (148814_._5_._peg_._15 or 148814_._5_._peg_._610) or (148814_._5_._peg_._18 or 148814_._5_._peg_._611) or (148814_._5_._peg_._1064 or 148814_._5_._peg_._1101 or 148814_._5_._peg_._1102 or 148814_._5_._peg_._14 or 148814_._5_._peg_._608 or 148814_._5_._peg_._69)

44. Biotin ABC transporter
   H2O [cytosol] + ATP [cytosol] + BIOT [extracellular] => ADP [cytosol] + Phosphate [cytosol] + H+ [cytosol] + BIOT [cytosol]
   Genes: 148814_._5_._peg_._320

45. O2 transport via diffusion
   O2 [extracellular] <=> O2 [cytosol]

46. Dipeptide transport via ABC system (gly-glu)
   H2O [cytosol] + ATP [cytosol] + gly-glu-L [extracellular] => ADP [cytosol] + Phosphate [cytosol] + H+ [cytosol] + gly-glu-L [cytosol]
   Genes: (148814_._5_._peg_._17 or 148814_._5_._peg_._612) or (148814_._5_._peg_._15 or 148814_._5_._peg_._610) or (148814_._5_._peg_._18 or 148814_._5_._peg_._611) or (148814_._5_._peg_._1064 or 148814_._5_._peg_._1101 or 148814_._5_._peg_._1102 or 148814_._5_._peg_._14 or 148814_._5_._peg_._608 or 148814_._5_._peg_._69)

47. oligopeptide-transporting ATPase, EC 3.6.3.23, 3.A.1.5.-
   H2O [cytosol] + ATP [cytosol] + Ala-Gln [extracellular] => ADP [cytosol] + Phosphate [cytosol] + H+ [cytosol] + Ala-Gln [cytosol]
   Genes: (148814_._5_._peg_._17 or 148814_._5_._peg_._612) or (148814_._5_._peg_._15 or 148814_._5_._peg_._610) or (148814_._5_._peg_._18 or 148814_._5_._peg_._611) or (148814_._5_._peg_._1064 or 148814_._5_._peg_._1101 or 148814_._5_._peg_._1102 or 148814_._5_._peg_._14 or 148814_._5_._peg_._608 or 148814_._5_._peg_._69)

48. Uracil permease, EC 2.A.40.-.-
   H+ [extracellular] + Uracil [extracellular] <=> H+ [cytosol] + Uracil [cytosol]
   Genes: 148814_._5_._peg_._745

49. Dipeptide transport via ABC system (met-ala), EC 3.A.1.5.-
   H2O [cytosol] + ATP [cytosol] + met-L-ala-L [extracellular] => ADP [cytosol] + Phosphate [cytosol] + H+ [cytosol] + met-L-ala-L [cytosol]
   Genes: (148814_._5_._peg_._17 or 148814_._5_._peg_._612) or (148814_._5_._peg_._15 or 148814_._5_._peg_._610) or (148814_._5_._peg_._18 or 148814_._5_._peg_._611) or (148814_._5_._peg_._1064 or 148814_._5_._peg_._1101 or 148814_._5_._peg_._1102 or 148814_._5_._peg_._14 or 148814_._5_._peg_._608 or 148814_._5_._peg_._69)

50. Dipeptide transport via ABC system (gly-asn), EC 3.A.1.5.-
   H2O [cytosol] + ATP [cytosol] + gly-asn-L [extracellular] => ADP [cytosol] + Phosphate [cytosol] + H+ [cytosol] + gly-asn-L [cytosol]
   Genes: (148814_._5_._peg_._17 or 148814_._5_._peg_._612) or (148814_._5_._peg_._15 or 148814_._5_._peg_._610) or (148814_._5_._peg_._18 or 148814_._5_._peg_._611) or (148814_._5_._peg_._1064 or 148814_._5_._peg_._1101 or 148814_._5_._peg_._1102 or 148814_._5_._peg_._14 or 148814_._5_._peg_._608 or 148814_._5_._peg_._69)

51. Potassium uptake, EC 1.A.1.-.-
   K+ [extracellular] <=> K+ [cytosol]
   Genes: 148814_._5_._peg_._551

52. oligopeptide-transporting ATPase, EC 3.6.3.23, 3.A.1.5.-
   H2O [cytosol] + ATP [cytosol] + Ala-His [extracellular] => ADP [cytosol] + Phosphate [cytosol] + H+ [cytosol] + Ala-His [cytosol]
   Genes: (148814_._5_._peg_._17 or 148814_._5_._peg_._612) or (148814_._5_._peg_._15 or 148814_._5_._peg_._610) or (148814_._5_._peg_._18 or 148814_._5_._peg_._611) or (148814_._5_._peg_._1064 or 148814_._5_._peg_._1101 or 148814_._5_._peg_._1102 or 148814_._5_._peg_._14 or 148814_._5_._peg_._608 or 148814_._5_._peg_._69)

53. thiamine transport via ABC system, EC 7.6.2.p
   H2O [cytosol] + ATP [cytosol] + Thiamin [extracellular] => ADP [cytosol] + Phosphate [cytosol] + H+ [cytosol] + Thiamin [cytosol]
   Genes: 148814_._5_._peg_._245

54. CO2 transporter via diffusion
   CO2 [extracellular] <=> CO2 [cytosol]

55. calcium transport in/out via proton antiporter, EC 2.A.19.-.-
   Ca2+ [extracellular] + H+ [cytosol] => Ca2+ [cytosol] + H+ [extracellular]

56. 4-Hydroxybenzoate transport via proton symport
   H+ [extracellular] + 4-Hydroxybenzoate [extracellular] => H+ [cytosol] + 4-Hydroxybenzoate [cytosol]

57. NADP transporter
   NADP [extracellular] => NADP [cytosol]

58. ZN2t4
   Zn2+ [extracellular] + H+ [cytosol] + K+ [cytosol] => Zn2+ [cytosol] + H+ [extracellular] + K+ [extracellular]

59. NADH dehydrogenase (demethylmenaquinone-8 & 2.8 protons), EC 1.6.5.3
   NAD [cytosol] + 2.8 H+ [extracellular] + 2-Demethylmenaquinol 8 [cytosol] => NADH [cytosol] + 3.8 H+ [cytosol] + 2-Demethylmenaquinone 8 [cytosol]

60. cobalt transport in/out via permease (no H+)
   Co2+ [extracellular] => Co2+ [cytosol]

61. chlorideion transport out via diffusion
   Cl- [extracellular] => Cl- [cytosol]

62. GMP transport via proton symport
   H+ [extracellular] + GMP [extracellular] => H+ [cytosol] + GMP [cytosol]

63. spermidine transport via ABC system, EC 3.6.3.31
   H2O [cytosol] + ATP [cytosol] + Spermidine [extracellular] => ADP [cytosol] + Phosphate [cytosol] + H+ [cytosol] + Spermidine [cytosol]

64. folate transport via proton simport
   H+ [extracellular] + Folate [extracellular] => H+ [cytosol] + Folate [cytosol]

65. L-valine transport in via proton symport
   H+ [extracellular] + L-Valine [extracellular] => H+ [cytosol] + L-Valine [cytosol]

66. Branched chain amino acid:H+ symporter (Isoleucine)
   H+ [extracellular] + L-Isoleucine [extracellular] => H+ [cytosol] + L-Isoleucine [cytosol]

67. L-tryptophan transport in via proton symport, EC 2.A.3.1.-
   L-Tryptophan [extracellular] + H+ [extracellular] => L-Tryptophan [cytosol] + H+ [cytosol]

68. Dextrin transport in via proton symport
   H+ [extracellular] + Dextrin [extracellular] => H+ [cytosol] + Dextrin [cytosol]

69. Octadecanoate transport via proton symport
   H+ [extracellular] + ocdca [extracellular] => H+ [cytosol] + ocdca [cytosol]

70. Menaquinone transport
   Menaquinone 7 [extracellular] => Menaquinone 7 [cytosol]

71. CoA transporter
   CoA [extracellular] => CoA [cytosol]

72. sulfate transport in via proton symport, EC 2.A.53.-.-
   Sulfate [extracellular] + H+ [extracellular] => Sulfate [cytosol] + H+ [cytosol]

73. Heme transport via ABC system
   H2O [cytosol] + ATP [cytosol] + Heme [extracellular] => ADP [cytosol] + Phosphate [cytosol] + Heme [cytosol] + H+ [cytosol]

74. Dephospho-CoA transporter
   2 H+ [extracellular] + Dephospho-CoA [extracellular] => 2 H+ [cytosol] + Dephospho-CoA [cytosol]

75. Dinucleoside transport (dGTP)
   dGTP [extracellular] => dGTP [cytosol]

76. riboflavin transport in via proton symport
   H+ [extracellular] + Riboflavin [extracellular] => H+ [cytosol] + Riboflavin [cytosol]

77. Cobinamide transport via ABC system, EC 7.6.2.g
   H2O [cytosol] + ATP [cytosol] + Cobinamide [extracellular] => ADP [cytosol] + Phosphate [cytosol] + H+ [cytosol] + Cobinamide [cytosol]

78. Copper transport via ABC system
   H2O [cytosol] + ATP [cytosol] + Cu2+ [extracellular] => ADP [cytosol] + Phosphate [cytosol] + Cu2+ [cytosol] + H+ [cytosol]
   Genes: 148814_._5_._peg_._852

79. Copper-transporting ATPase, EC 3.6.3.-, 3.6.3.4, 3.A.3.-.-
   H2O [cytosol] + ATP [cytosol] + Cu2+ [cytosol] => ADP [cytosol] + Phosphate [cytosol] + Cu2+ [extracellular] + H+ [cytosol]
   Genes: 148814_._5_._peg_._852